odd iso-branched-chain fatty acid biosynthesis in an organism or community that the file does not name
Subsystem of SRR22360815_bin.4 (ParkinsonLab/Chicken_microbiome), a genome-scale metabolic model of an organism or community that the file does not name. It holds 35 reactions and 5 genes.

1. Butyryl-[acyl-carrier protein]:malonyl-CoA C-acyltransferase(decarboxylating, oxoacyl- and enoyl-reducing), EC 1.3.1.9
   H+ + NADH + But-2-enoyl-[acyl-carrier protein] → NAD + Butyryl-ACP  (cytosol)
   Genes: k141_41766_2245_2994

2. butyryl-[acyl-carrier protein]:malonyl-[acyl-carrier-protein] C-acyltransferase (decarboxylating), EC 2.3.1.179, 2.3.1.41
   H+ + Butyryl-ACP + Malonyl-acyl-carrierprotein- → CO2 + ACP + 3-Oxohexanoyl-[acp]  (cytosol)
   Genes: k141_109239_5695_6600 or k141_49352_230_1459

3. Tetradecanoyl-[acyl-carrier protein]:malonyl-CoA C-acyltransferase(decarboxylating, oxoacyl- and enoyl-reducing), EC 1.3.1.9
   H+ + NADH + (2E)-Tetradecenoyl-[acp] → NAD + Myristoyl-ACP  (cytosol)
   Genes: k141_41766_2245_2994

4. Tetradecanoyl-[acyl-carrier protein]:malonyl-[acyl-carrier-protein] C-acyltransferase (decarboxylating), EC 2.3.1.179, 2.3.1.41
   H+ + Myristoyl-ACP + Malonyl-acyl-carrierprotein- → CO2 + ACP + 3-oxohexadecanoyl-acp  (cytosol)
   Genes: k141_109239_5695_6600 or k141_49352_230_1459

5. Dodecanoyl-[acyl-carrier protein]:malonyl-CoA C-acyltransferase(decarboxylating, oxoacyl- and enoyl-reducing), EC 1.3.1.9
   H+ + NADH + (2E)-Dodecenoyl-[acp] → NAD + Dodecanoyl-ACP  (cytosol)
   Genes: k141_41766_2245_2994

6. dodecanoyl-[acyl-carrier-protein]:malonyl-[acyl-carrier-protein] C-acyltransferase (decarboxylating), EC 2.3.1.179, 2.3.1.41
   H+ + Dodecanoyl-ACP + Malonyl-acyl-carrierprotein- → CO2 + ACP + 3-oxotetradecanoyl-acp  (cytosol)
   Genes: k141_109239_5695_6600 or k141_49352_230_1459

7. Dodecanoyl-[acyl-carrier-protein] hydrolase, EC 3.1.2.21
   H2O + Dodecanoyl-ACP → H+ + ACP + ddca  (cytosol)
   Genes: k141_73354_2866_497

8. Octanoyl-[acyl-carrier protein]:malonyl-CoA C-acyltransferase(decarboxylating, oxoacyl- and enoyl-reducing), EC 1.3.1.9
   H+ + NADH + (2E)-Octenoyl-[acp] → NAD + Octanoyl-ACP  (cytosol)
   Genes: k141_41766_2245_2994

9. Octanoyl-[acyl-carrier protein]:malonyl-[acyl-carrier-protein] C-acyltransferase (decarboxylating), EC 2.3.1.179, 2.3.1.41
   H+ + Octanoyl-ACP + Malonyl-acyl-carrierprotein- → CO2 + 3-oxodecanoyl-acp + ACP  (cytosol)
   Genes: k141_109239_5695_6600 or k141_49352_230_1459

10. Hexanoyl-[acyl-carrier protein]:malonyl-CoA C-acyltransferase(decarboxylating, oxoacyl- and enoyl-reducing), EC 1.3.1.9
   H+ + NADH + (2E)-Hexenoyl-[acp] → NAD + Hexanoyl-ACP  (cytosol)
   Genes: k141_41766_2245_2994

11. hexanoyl-[acyl-carrier protein]:malonyl-[acyl-carrier-protein] C-acyltransferase (decarboxylating), EC 2.3.1.179, 2.3.1.41
   H+ + Hexanoyl-ACP + Malonyl-acyl-carrierprotein- → CO2 + ACP + 3-oxooctanoyl-acp  (cytosol)
   Genes: k141_109239_5695_6600 or k141_49352_230_1459

12. Decanoyl-[acyl-carrier protein]:malonyl-CoA C-acyltransferase(decarboxylating, oxoacyl- and enoyl-reducing), EC 1.3.1.9
   H+ + NADH + (2E)-Decenoyl-[acp] → NAD + Decanoyl-ACP  (cytosol)
   Genes: k141_41766_2245_2994

13. Decanoyl-[acyl-carrier protein]:malonyl-[acyl-carrier-protein] C-acyltransferase (decarboxylating), EC 2.3.1.179, 2.3.1.41
   H+ + Decanoyl-ACP + Malonyl-acyl-carrierprotein- → CO2 + ACP + 3-oxododecanoyl-acp  (cytosol)
   Genes: k141_109239_5695_6600 or k141_49352_230_1459

14. Hexadecanoyl-[acyl-carrier protein]:malonyl-CoA C-acyltransferase(decarboxylating, oxoacyl- and enoyl-reducing), EC 1.3.1.9
   H+ + NADH + (2E)-Hexadecenoyl-[acp] → NAD + hexadecanoyl-acp  (cytosol)
   Genes: k141_41766_2245_2994

15. Acyl-[acyl-carrier-protein]:malonyl-[acyl-carrier-protein] C-acyltransferase (decarboxylating), EC 2.3.1.179, 2.3.1.41
   H+ + Malonyl-acyl-carrierprotein- + Acetyl-ACP → CO2 + ACP + Acetoacetyl-ACP  (cytosol)
   Genes: k141_109239_5695_6600 or k141_49352_230_1459

16. Tetradecanoyl-[acyl-carrier protein]:malonyl-CoA C-acyltransferase(decarboxylating, oxoacyl- and enoyl-reducing and thioester-hydrolysing), EC 1.3.1.39, 1.3.1.10
   H+ + NADPH + (2E)-Tetradecenoyl-[acp] → NADP + Myristoyl-ACP  (cytosol)
   Genes: k141_41766_2248_3000

17. Octanoyl-[acyl-carrier protein]:malonyl-CoA C-acyltransferase(decarboxylating, oxoacyl- and enoyl-reducing and thioester-hydrolysing), EC 1.3.1.39, 1.3.1.10
   H+ + NADPH + (2E)-Octenoyl-[acp] → NADP + Octanoyl-ACP  (cytosol)
   Genes: k141_41766_2248_3000

18. Butyryl-[acyl-carrier protein]:malonyl-CoA C-acyltransferase(decarboxylating, oxoacyl- and enoyl-reducing and thioester-hydrolysing), EC 1.3.1.39, 1.3.1.10
   H+ + NADPH + But-2-enoyl-[acyl-carrier protein] → NADP + Butyryl-ACP  (cytosol)
   Genes: k141_41766_2248_3000

19. Hexadecanoyl-[acyl-carrier protein:malonyl-CoA C-acyltransferase(decarboxylating, oxoacyl- and enoyl-reducing and thioester-hydrolysing), EC 1.3.1.39, 1.3.1.10
   H+ + NADPH + (2E)-Hexadecenoyl-[acp] → NADP + hexadecanoyl-acp  (cytosol)
   Genes: k141_41766_2248_3000

20. Dodecanoyl-[acyl-carrier protein]: malonyl-CoA C-acyltransferase(decarboxylating, oxoacyl- and enoyl-reducing and thioester-hydrolysing), EC 1.3.1.39, 1.3.1.10
   H+ + NADPH + (2E)-Dodecenoyl-[acp] → NADP + Dodecanoyl-ACP  (cytosol)
   Genes: k141_41766_2248_3000

21. Decanoyl-[acyl-carrier protein]:malonyl-CoA C-acyltransferase(decarboxylating, oxoacyl- and enoyl-reducing and thioester-hydrolysing), EC 1.3.1.39, 1.3.1.10
   H+ + NADPH + (2E)-Decenoyl-[acp] → NADP + Decanoyl-ACP  (cytosol)
   Genes: k141_41766_2248_3000

22. Hexanoyl-[acyl-carrier protein]:oxoacyl- and enoyl-reducing and thioester-hydrolysing), EC 1.3.1.39, 1.3.1.10
   H+ + NADPH + (2E)-Hexenoyl-[acp] → NADP + Hexanoyl-ACP  (cytosol)
   Genes: k141_41766_2248_3000

23. acyl-[acyl-carrier-protein]:NAD+ oxidoreductase, EC 1.3.1.9
   H+ + NADH + trans-2,3-Dehydroacyl-[acyl-carrier protein] → NAD + Acyl-[acyl-carrier protein]  (cytosol)
   Genes: k141_41766_2245_2994

24. Acyl-[acyl-carrier protein]:NADP+ oxidoreductase (A-specific), EC 1.3.1.39, 1.3.1.10
   H+ + NADPH + trans-2,3-Dehydroacyl-[acyl-carrier protein] → NADP + Acyl-[acyl-carrier protein]  (cytosol)
   Genes: k141_41766_2248_3000

25. rxn07579, EC 1.3.1.9
   H+ + NADH + (2E)-Octadecenoyl-[acp] → NAD + Stearoyl-[acyl-carrier protein]  (cytosol)
   Genes: k141_41766_2245_2994

26. enoyl-[acyl-carrier-protein] reductase (NADH) (n-C12:1), EC 1.3.1.9
   H+ + NADH + trans-3-cis-5-dodecenoyl-[acyl-carrier protein] ⇌ NAD + cis-dodec-5-enoyl-[acyl-carrier protein]  (cytosol)
   Genes: k141_41766_2245_2994

27. enoyl-[acyl-carrier-protein] reductase (NADPH) (n-C12:1), EC 1.3.1.39, 1.3.1.10
   H+ + NADPH + trans-3-cis-5-dodecenoyl-[acyl-carrier protein] ⇌ NADP + cis-dodec-5-enoyl-[acyl-carrier protein]  (cytosol)
   Genes: k141_41766_2248_3000

28. enoyl-[acyl-carrier-protein] reductase (NADH) (n-C14:1), EC 1.3.1.9
   H+ + NADH + trans-3-cis-7-myristoleoyl-[acyl-carrier protein] ⇌ NAD + Tetradecenoyl-ACP  (cytosol)
   Genes: k141_41766_2245_2994

29. enoyl-[acyl-carrier-protein] reductase (NADPH) (n-C14:1), EC 1.3.1.39, 1.3.1.10
   H+ + NADPH + trans-3-cis-7-myristoleoyl-[acyl-carrier protein] ⇌ NADP + Tetradecenoyl-ACP  (cytosol)
   Genes: k141_41766_2248_3000

30. trans hexadecenoyl-[acp] reductase, EC 1.3.1.9
   H+ + NADH + (2E)-Hexadecenoyl-[acp] → NAD + Palmitoyl-ACP  (cytosol)
   Genes: k141_41766_2245_2994

31. trans hexadecenoyl-[acp] reductase (NADPH, B-specific), EC 1.3.1.39, 1.3.1.10
   H+ + NADPH + (2E)-Hexadecenoyl-[acp] ⇌ NADP + Palmitoyl-ACP  (cytosol)
   Genes: k141_41766_2248_3000

32. enoyl-[acyl-carrier-protein] reductase (NADH) (n-C16:1), EC 1.3.1.9
   H+ + NADH + trans-3-cis-9-palmitoleoyl-[acyl-carrier protein] ⇌ NAD + Hexadecenoyl-ACP  (cytosol)
   Genes: k141_41766_2245_2994

33. enoyl-[acyl-carrier-protein] reductase (NADPH) (n-C16:1), EC 1.3.1.39, 1.3.1.10
   H+ + NADPH + trans-3-cis-9-palmitoleoyl-[acyl-carrier protein] ⇌ NADP + Hexadecenoyl-ACP  (cytosol)
   Genes: k141_41766_2248_3000

34. enoyl-[acyl-carrier-protein] reductase (NADH) (n-C18:1), EC 1.3.1.9
   H+ + NADH + trans-3-cis-11-vacceoyl-[acyl-carrier protein] ⇌ NAD + Octadecenoyl-ACP  (cytosol)
   Genes: k141_41766_2245_2994

35. enoyl-[acyl-carrier-protein] reductase (NADPH) (n-C18:1), EC 1.3.1.39, 1.3.1.10
   H+ + NADPH + trans-3-cis-11-vacceoyl-[acyl-carrier protein] ⇌ NADP + Octadecenoyl-ACP  (cytosol)
   Genes: k141_41766_2248_3000